# Tyrosine Biosynthesis (PW327324)

Organism: Haemophilus influenzae PittEE
Category: Metabolic
Propagated by homology from PW000806

## Summary
Tyrosine is one of the amino acid used in protein synthesis. The tyrosine biosynthesis pathways is connected with the chorismate biosynthesis pathway. Chorismate biosynthesis produce the chorismate, which can further be converted to prephenate by T-protein. Combined with cofactor, NAD, prephenate has been further converted to 4-Hydroxyphenylpyruvic acid by T-protein with generated NADH and carbon dioxide. Tyrosine aminotransferase catalyzes 4-Hydroxyphenylpyruvic acid to tyrosine, and also converts glutamic acid to oxoglutaric acid. Tyrosine will be further catalyzed into various molecules such as 2-iminoacetate, p-Cresol, 5'Deoxyadenosine and L-Methionine; or it will be exported from cell via the lysine exporter.